One subsystem of pber (Chenmengpin/computational-biology), a genome-scale metabolic model of an organism or community that the file does not name: 4 reactions and 4 genes.

- ATP + Lipoate → lipoyl-AMP + Diphosphate in the mitochondrion. Lipoate-ATP adenylate transferase (mitochondrial) check logic, encoded by PBANKA_082450 or PBANKA_141310.
- lipoyl-AMP → AMP + lipoate(proteinbound) in the mitochondrion. Lipoyl-adenylate protein ligase (mitochondrial) check logic, encoded by PBANKA_082450 or PBANKA_141310.
- H+ + Octanoyl-ACP(n-C8:0ACP) → acylcarrierprotein + octanoate(proteinbound) in the chloroplast. Lipoyl(octanoyl) transferase (apicoplast), encoded by PBANKA_070700.
- [4Fe-4S]iron-sulfurcluster + 2 S-Adenosyl-L-methionine + H+ + Nicotinamideadeninedinucleotide + octanoate(proteinbound) → [2Fe-2S]iron-sulfurcluster + 2 5-Deoxyadenosine + 2 Fe2+ + lipoate(proteinbound) + 2 L-Methionine + Nicotinamideadeninedinucleotide-reduced in the chloroplast. Lipoate synthase (apicoplast), encoded by PBANKA_135750.

Subsystem: Lipoprotein